Vitamin B6 metabolism in Staphylococcus warneri SG1
Subsystem of KBase model GCF_000332735.1, a genome-scale metabolic model of Staphylococcus warneri SG1. It holds 4 reactions and 5 genes.
The model file names no subsystems; reactions are grouped by the subsystem or pathway that their identifiers have in BiGG, VMH, KEGG or MetaCyc, so a group may be only a fragment of its pathway.

1. D-erythrose 4-phosphate:NAD+ oxidoreductase (rxn01331_c0), EC 1.2.1.72
   H2O + NAD + D-Erythrose4-phosphate → NADH + 2 H+ + 4-Phosphoerythronate  (cytosol)
   Genes: A284_RS21970
   KEGG R01825

2. NAD-dependent threonine 4-phosphate dehydrogenase (rxn03951_c0), EC 1.1.1.262
   NAD + 4-(Phosphonooxy)-threonine ⇌ NADH + H+ + 2-Amino-3-oxo-4-phosphonooxybutyrate  (cytosol)
   Genes: A284_RS13325
   KEGG R05681

3. O-Phospho-4-hydroxy-L-threonine phospho-lyase (adding water) (rxn03446_c0), EC 4.2.3.1
   H2O + 4-(Phosphonooxy)-threonine → Phosphate + 4-Hydroxy-L-threonine  (cytosol)
   Genes: A284_RS19520
   KEGG R05086

4. Pyridoxal 5-phosphate synthase (rxn05144_c0)
   L-Glutamine + Glyceraldehyde3-phosphate + D-Ribulose5-phosphate → 3 H2O + Phosphate + Pyridoxal phosphate + L-Glutamate + H+  (cytosol)
   Genes: A284_RS23265 or A284_RS23270

Genes: A284_RS21970, A284_RS13325, A284_RS19520, A284_RS23265, A284_RS23270